One subsystem of GCF_009876415.1 (pascalaldo/bigg_models_data), a genome-scale metabolic model of an organism or community that the file does not name: 3 reactions and 4 genes.
The model file names no subsystems; reactions are grouped by the subsystem or pathway that their identifiers have in BiGG, VMH, KEGG or MetaCyc, so a group may be only a fragment of its pathway.

1. PHHL2
   Phosphonoacetaldehyde + H2O + H+ + NAD+ → NADH + Phosphonoacetate  (cytosol)
   Genes: CLOINNGCF_009876415_20575

2. PHHL
   H2O + Phosphonoacetate ⇌ Acetate + 3 H+ + Phosphate  (cytosol)

3. PHNO
   H2O + NAD+ + Phosphonate ⇌ 3 H+ + NADH + Phosphate  (cytosol)
   Genes: CLOINNGCF_009876415_10475 or CLOINNGCF_009876415_10485 or CLOINNGCF_009876415_10490

Genes: CLOINNGCF_009876415_20575, CLOINNGCF_009876415_10475, CLOINNGCF_009876415_10485, CLOINNGCF_009876415_10490

Subsystem: Phosphonate and phosphate metabolism